# Cardiolipin Biosynthesis CL(18:1(9Z)/20:3(8Z,11Z,14Z)/20:5(5Z,8Z,11Z,14Z,17Z)/20:5(5Z,8Z,11Z,14Z,17Z)) (SMP0085021, PW086039)

Organism: Caenorhabditis elegans
Category: Metabolite Pathway / Metabolic

## Steps
1. NADH + Dihydroxyacetone phosphate + Hydrogen Ion => NAD + Glycerol 3-phosphate; catalysed by Glycerol-3-phosphate dehydrogenase [NAD(+)], cytoplasmic (gpdh-2)
2. Oleoyl-CoA + Glycerol 3-phosphate => Coenzyme A + LPA(18:1(9Z)/0:0); catalysed by Probable glycerol-3-phosphate acyltransferase, mitochondrial (acl-6)
3. LPA(18:1(9Z)/0:0) + Dihomo-gamma-Linolenoyl-CoA => Coenzyme A + PA(18:1(9Z)/20:3(8Z,11Z,14Z)); catalysed by Putative 1-acyl-sn-glycerol-3-phosphate acyltransferase acl-1 (acl-1)
4. Transport: PA(18:1(9Z)/20:3(8Z,11Z,14Z)) [Mitochondrial Outer Membrane] => PA(18:1(9Z)/20:3(8Z,11Z,14Z)) [Mitochondrial Inner Membrane]
5. Cytidine triphosphate + PA(18:1(9Z)/20:3(8Z,11Z,14Z)) => CDP-DG(18:1(9Z)/20:3(8Z,11Z,14Z)) + Pyrophosphate; catalysed by Phosphatidate cytidylyltransferase (cdgs-1); EC 2.7.7.41
6. CDP-DG(18:1(9Z)/20:3(8Z,11Z,14Z)) + Glycerol 3-phosphate => Cytidine monophosphate + PGP(18:1(9Z)/20:3(8Z,11Z,14Z)); catalysed by CDP-diacylglycerol--glycerol-3-phosphate 3-phosphatidyltransferase (pgs-1); EC 2.7.8.5
7. Water + PGP(18:1(9Z)/20:3(8Z,11Z,14Z)) => Phosphate + PG(18:1(9Z)/20:3(8Z,11Z,14Z)); catalysed by Uncharacterized protein (F13D11.3)
8. CDP-DG(20:5(5Z,8Z,11Z,14Z,17Z)/20:5(5Z,8Z,11Z,14Z,17Z)) + PG(18:1(9Z)/20:3(8Z,11Z,14Z)) => Cytidine monophosphate + CL(18:1(9Z)/20:3(8Z,11Z,14Z)/20:5(5Z,8Z,11Z,14Z,17Z)/20:5(5Z,8Z,11Z,14Z,17Z)); catalysed by Probable cardiolipin synthase (CMP-forming) (crls-1)

## Linked pathways
Glycolysis via Dihydroxyacetone phosphate

## Proteins
Probable glycerol-3-phosphate dehydrogenase 2 (gpdh-2, P34517); Probable cardiolipin synthase (CMP-forming) (crls-1, O01916); Uncharacterized protein (F13D11.3, Q19388); CDP-diacylglycerol--glycerol-3-phosphate 3-phosphatidyltransferase (pgs-1, Q9BL79); Phosphatidate cytidylyltransferase (cdgs-1, P53439); Putative 1-acyl-sn-glycerol-3-phosphate acyltransferase acl-1 (acl-1, Q93841); Probable glycerol-3-phosphate acyltransferase, mitochondrial (acl-6, Q22949)

## Metabolites
CDP-DG(18:1(9Z)/20:3(8Z,11Z,14Z)); CDP-DG(20:5(5Z,8Z,11Z,14Z,17Z)/20:5(5Z,8Z,11Z,14Z,17Z)); CL(18:1(9Z)/20:3(8Z,11Z,14Z)/20:5(5Z,8Z,11Z,14Z,17Z)/20:5(5Z,8Z,11Z,14Z,17Z)); Coenzyme A; Cytidine monophosphate; Cytidine triphosphate; Dihomo-gamma-Linolenoyl-CoA; Dihydroxyacetone phosphate; Glycerol 3-phosphate; Hydrogen Ion; LPA(18:1(9Z)/0:0); NAD; NADH; Oleoyl-CoA; PA(18:1(9Z)/20:3(8Z,11Z,14Z)); PG(18:1(9Z)/20:3(8Z,11Z,14Z)); PGP(18:1(9Z)/20:3(8Z,11Z,14Z)); Phosphate; Pyrophosphate; Water

## Summary
Cardiolipin (CL) is an important component of the inner mitochondrial membrane where it constitutes about 20% of the total lipid composition. It is essential for the optimal function of numerous enzymes that are involved in mitochondrial energy metabolism (Wikipedia). Cardiolipin biosynthesis occurs mainly in the mitochondria, but there also exists an alternative synthesis route for CDP-diacylglycerol that takes place in the endoplasmic reticulum. This second route may supplement this pathway. All membrane-localized enzymes are coloured dark green in the image. First, dihydroxyacetone phosphate (or glycerone phosphate) from glycolysis is used by the cytosolic enzyme glycerol-3-phosphate dehydrogenase [NAD(+)] to synthesize sn-glycerol 3-phosphate. Second, the mitochondrial outer membrane enzyme glycerol-3-phosphate acyltransferase esterifies an acyl-group to the sn-1 position of sn-glycerol 3-phosphate to form 1-acyl-sn-glycerol 3-phosphate (lysophosphatidic acid or LPA). Third, the enzyme 1-acyl-sn-glycerol-3-phosphate acyltransferase converts LPA into phosphatidic acid (PA or 1,2-diacyl-sn-glycerol 3-phosphate) by esterifying an acyl-group to the sn-2 position of the glycerol backbone. PA is then transferred to the inner mitochondrial membrane to continue cardiolipin synthesis. Fourth, magnesium-dependent phosphatidate cytidylyltransferase catalyzes the conversion of PA into CDP-diacylglycerol. Fifth, CDP-diacylglycerol--glycerol-3-phosphate 3-phosphatidyltransferase synthesizes phosphatidylglycerophosphate (PGP). Sixth, phosphatidylglycerophosphatase and protein-tyrosine phosphatase dephosphorylates PGP to form phosphatidylglycerol (PG). Last, cardiolipin synthase catalyzes the synthesis of cardiolipin by transferring a phosphatidyl group from a second CDP-diacylglycerol to PG.

## References
PMID 22409430, PMID 28978773, PMID 26121959, PMID 7906398, PMID 9851916, PMID 24449268